CfelisWinnie (maureencarey/paradigm): Glycerophospholipid metabolism
Organism: an organism or community that the file does not name
73 reactions and 13 genes.
The model file names no subsystems; reactions are grouped by the subsystem or pathway that their identifiers have in BiGG, VMH, KEGG or MetaCyc, so a group may be only a fragment of its pathway.

1. 1-octadecanoyl-sn-glycerol 3-phosphate O-acyltransferase (n-C18:0), EC 2.3.1.51
   1-octadecanoyl-sn-glycerol 3-phosphate + Octadecanoyl-ACP (n-C18:0ACP) => Acyl carrier protein + 1,2-dioctadecanoyl-sn-glycerol 3-phosphate  (cytosol)
   Genes: CF001385.mRNA-p1

2. CDP-diacylglycerol synthetase (n-C18:0), EC 2.7.7.41
   CTP + H+ + 1,2-dioctadecanoyl-sn-glycerol 3-phosphate => CDP-1,2-dioctadecanoylglycerol + Diphosphate  (cytosol)
   Genes: CF002565.mRNA-p1

3. Phosphatidylserine syntase (n-C18:0), EC 2.7.8.8
   CDP-1,2-dioctadecanoylglycerol + L-Serine => CMP + H+ + Phosphatidylserine (dioctadecanoyl, n-C18:0)  (cytosol)
   Genes: CF004064.mRNA-p1

4. Acylphosphatase (C14:0)
   H2O + Tetradecanoyl-phosphate (n-C14:0) => 2 H+ + Phosphate + Tetradecanoate (n-C14:0)  (cytosol)
   Genes: CF002385.mRNA-p1

5. 2-acyl-glycerophospho-ethanolamine acyltransferase (n-C14:0)
   2-Acyl-sn-glycero-3-phosphoethanolamine (n-C14:0) + ATP + Tetradecanoate (n-C14:0) => AMP + Phosphatidylethanolamine (ditetradecanoyl, n-C14:0) + Diphosphate  (cytosol)
   Genes: CF003219.mRNA-p1

6. 2-acyl-glycerophospho-glycerol acyltransferase (n-C14:0)
   2-Acyl-sn-glycero-3-phosphoglycerol (n-C14:0) + ATP + Tetradecanoate (n-C14:0) => AMP + Phosphatidylglycerol (ditetradecanoyl, n-C14:0) + Diphosphate  (cytosol)
   Genes: CF003219.mRNA-p1

7. Cardiolipin synthase (n-C14:0)
   2 Phosphatidylglycerol (ditetradecanoyl, n-C14:0) => Cardiolipin (tetratetradecanoyl, n-C14:0) + Glycerol  (cytosol)
   Genes: CF001119.mRNA-p1

8. Acylphosphatase (C16:0)
   H2O + Hexadecanoyl-phosphate (n-C16:0) => 2 H+ + Hexadecanoate (n-C16:0) + Phosphate  (cytosol)
   Genes: CF002385.mRNA-p1

9. 2-acyl-glycerophospho-ethanolamine acyltransferase (n-C16:0), EC 2.3.1.40
   2-Acyl-sn-glycero-3-phosphoethanolamine (n-C16:0) + ATP + Hexadecanoate (n-C16:0) => AMP + Phosphatidylethanolamine (dihexadecanoyl, n-C16:0) + Diphosphate  (cytosol)
   Genes: CF003219.mRNA-p1

10. 2-acyl-glycerophospho-glycerol acyltransferase (n-C16:0)
   2-Acyl-sn-glycero-3-phosphoglycerol (n-C16:0) + ATP + Hexadecanoate (n-C16:0) => AMP + Phosphatidylglycerol (dihexadecanoyl, n-C16:0) + Diphosphate  (cytosol)
   Genes: CF003219.mRNA-p1

11. Cardiolipin synthase (n-C16:0)
   2 Phosphatidylglycerol (dihexadecanoyl, n-C16:0) => Cardiolipin (tetrahexadecanoyl, n-C16:0) + Glycerol  (cytosol)
   Genes: CF001119.mRNA-p1

12. Acylphosphatase (C16:1)
   H2O + Hexadecanoyl-phosphate (n-C16:1) => 2 H+ + Hexadecenoate (n-C16:1) + Phosphate  (cytosol)
   Genes: CF002385.mRNA-p1

13. 2-acyl-glycerophospho-glycerol acyltransferase (n-C16:1)
   2-Acyl-sn-glycero-3-phosphoglycerol (n-C16:1) + ATP + Hexadecenoate (n-C16:1) => AMP + Phosphatidylglycerol (dihexadec-9-enoyl, n-C16:1) + Diphosphate  (cytosol)
   Genes: CF003219.mRNA-p1

14. Cardiolipin synthase (n-C16:1)
   2 Phosphatidylglycerol (dihexadec-9-enoyl, n-C16:1) => Cardiolipin (tetrahexadec-9-enoyl, n-C16:1) + Glycerol  (cytosol)
   Genes: CF001119.mRNA-p1

15. 2-acyl-glycerophospho-ethanolamine acyltransferase (n-C16:1)
   2-Acyl-sn-glycero-3-phosphoethanolamine (n-C16:1) + ATP + Hexadecenoate (n-C16:1) => AMP + Phosphatidylethanolamine (dihexadec-9enoyl, n-C16:1) + Diphosphate  (cytosol)
   Genes: CF003219.mRNA-p1

16. CDP-diacylglycerol synthetase (18:1(9Z)/16:0)
   CTP + 3 H+ + 1-(9Z)-octadecenoyl,2-hexadecanoyl-sn-glycerol 3-phosphate => CDP-1-(11Z)-octadecenoyl,2-hexadecanoyl-sn-glycerol + Diphosphate  (cytosol)
   Genes: CF002565.mRNA-p1

17. Phospholipase A2 (18:0/18:2(9Z,12Z))
   H2O + Phosphatidylethanolamine (18:0/18:2(9Z,12Z)) => 1-Acyl-sn-glycero-3-phosphoethanolamine (n-C18:0) + H+ + Linoleic acid (all cis C18:2) n-6  (cytosol)
   Genes: CF001635.mRNA-p1

18. Lysophospholipase (18:0)
   1-Acyl-sn-glycero-3-phosphoethanolamine (n-C18:0) + H2O => Sn-Glycero-3-phosphoethanolamine + H+ + Octadecanoate (n-C18:0)  (cytosol)
   Genes: CF001635.mRNA-p1

19. 2-acyl-glycerophospho-glycerol acyltransferase (n-C18:0)
   2-Acyl-sn-glycero-3-phosphoglycerol (n-C18:0) + ATP + Octadecanoate (n-C18:0) => AMP + Phosphatidylglycerol (dioctadecanoyl, n-C18:0) + Diphosphate  (cytosol)
   Genes: CF003219.mRNA-p1

20. Cardiolipin synthase (n-C18:0)
   2 Phosphatidylglycerol (dioctadecanoyl, n-C18:0) => Cardiolipin (tetraoctadecanoyl, n-C18:0) + Glycerol  (cytosol)
   Genes: CF001119.mRNA-p1

21. 2-acyl-glycerophospho-ethanolamine acyltransferase (n-C18:0), EC 2.3.1.40
   2-Acyl-sn-glycero-3-phosphoethanolamine (n-C18:0) + ATP + Octadecanoate (n-C18:0) => AMP + Phosphatidylethanolamine (dioctadecanoyl, n-C18:0) + Diphosphate  (cytosol)
   Genes: CF003219.mRNA-p1

22. Phospholipase A2 (18:0/18:4(5Z,9Z,12Z,15Z))
   H2O + Phosphatidylethanolamine (18:0/18:4(5Z,9Z,12Z,15Z)) => 1-Acyl-sn-glycero-3-phosphoethanolamine (n-C18:0) + Coniferonic acid (18:4(5Z,9Z,12Z,15Z))  (cytosol)
   Genes: CF001635.mRNA-p1

23. Phospholipase A2 (18:1(11Z)/18:4(5Z,9Z,12Z,15Z))
   H2O + Phosphatidylethanolamine (18:1(11Z)/18:4(5Z,9Z,12Z,15Z)) => 1-Acyl-sn-glycero-3-phosphoethanolamine (18:1(11Z)) + Coniferonic acid (18:4(5Z,9Z,12Z,15Z))  (cytosol)
   Genes: CF001635.mRNA-p1

24. Lysophospholipase (18:1(11Z))
   1-Acyl-sn-glycero-3-phosphoethanolamine (18:1(11Z)) + H2O => Sn-Glycero-3-phosphoethanolamine + H+ + Octadecenoate (n-C18:1)  (cytosol)
   Genes: CF001635.mRNA-p1

25. 2-acyl-glycerophospho-ethanolamine acyltransferase (n-C18:1)
   2-Acyl-sn-glycero-3-phosphoethanolamine (n-C18:1) + ATP + Octadecenoate (n-C18:1) => AMP + Phosphatidylethanolamine (dioctadec-11-enoyl, n-C18:1) + Diphosphate  (cytosol)
   Genes: CF003219.mRNA-p1

26. 2-acyl-glycerophospho-glycerol acyltransferase (n-C18:1)
   2-Acyl-sn-glycero-3-phosphoglycerol (n-C18:1) + ATP + Octadecenoate (n-C18:1) => AMP + Phosphatidylglycerol (dioctadec-11-enoyl, n-C18:1) + Diphosphate  (cytosol)
   Genes: CF003219.mRNA-p1

27. Cardiolipin synthase (n-C18:1)
   2 Phosphatidylglycerol (dioctadec-11-enoyl, n-C18:1) => Cardiolipin (tetraoctadec-11-enoyl, n-C18:1) + Glycerol  (cytosol)
   Genes: CF001119.mRNA-p1

28. 1-tetradec-7-enoyl-sn-glycerol 3-phosphate O-acyltransferase (n-C14:1), EC 2.3.1.51
   1-tetradec-7-enoyl-sn-glycerol 3-phosphate + Cis-tetradec-7-enoyl-[acyl-carrier protein] (n-C14:1) => Acyl carrier protein + 1,2-ditetradec-7-enoyl-sn-glycerol 3-phosphate  (cytosol)
   Genes: CF001385.mRNA-p1

29. CDP-diacylglycerol synthetase (n-C14:1), EC 2.7.7.41
   CTP + H+ + 1,2-ditetradec-7-enoyl-sn-glycerol 3-phosphate => CDP-1,2-ditetradec-7-enoylglycerol + Diphosphate  (cytosol)
   Genes: CF002565.mRNA-p1

30. Phosphatidylserine syntase (n-C14:1)
   CDP-1,2-ditetradec-7-enoylglycerol + L-Serine => CMP + H+ + Phosphatidylserine (ditetradec-7-enoyl, n-C14:1)  (cytosol)
   Genes: CF004064.mRNA-p1

31. Phospholipase A2 (18:0/18:3(5Z,12Z,15Z))
   H2O + Phosphatidylethanolamine (18:0/18:3(5Z,9Z,12Z)) => 1-Acyl-sn-glycero-3-phosphoethanolamine (n-C18:0) + H+ + Pinolenic acid (18:3(5Z,9Z,12Z))  (cytosol)
   Genes: CF001635.mRNA-p1

32. Phospholipase A2 (18:1(11Z)/18:2(9Z,12Z))
   H2O + Phosphatidylethanolamine (18:1(11Z)/18:2(9Z,12Z)) => 1-Acyl-sn-glycero-3-phosphoethanolamine (18:1(11Z)) + H+ + Linoleic acid (all cis C18:2) n-6  (cytosol)
   Genes: CF001635.mRNA-p1

33. Phospholipase A2 (18:1(11Z)/18:3(5Z,12Z,15Z))
   H2O + Phosphatidylethanolamine (18:1(11Z)/18:3(5Z,9Z,12Z)) => 1-Acyl-sn-glycero-3-phosphoethanolamine (18:1(11Z)) + H+ + Pinolenic acid (18:3(5Z,9Z,12Z))  (cytosol)
   Genes: CF001635.mRNA-p1

34. Phospholipase A2 (18:1(9Z)/18:1(9Z))
   H2O + Phosphatidylethanolamine (18:1(9Z)/18:1(9Z)) => 1-Acyl-sn-glycero-3-phosphoethanolamine (18:1(9Z)) + H+ + Octadecenoate (18:1(9Z))  (cytosol)
   Genes: CF001635.mRNA-p1

35. Lysophospholipase (18:1(9Z))
   1-Acyl-sn-glycero-3-phosphoethanolamine (18:1(9Z)) + H2O => Sn-Glycero-3-phosphoethanolamine + H+ + Octadecenoate (18:1(9Z))  (cytosol)
   Genes: CF001635.mRNA-p1

36. Phospholipase A2 (18:1(9Z)/18:2(9Z,12Z))
   H2O + Phosphatidylethanolamine (18:1(9Z)/18:2(9Z,12Z)) => 1-Acyl-sn-glycero-3-phosphoethanolamine (18:1(9Z)) + H+ + Linoleic acid (all cis C18:2) n-6  (cytosol)
   Genes: CF001635.mRNA-p1

37. Phospholipase A2 (18:1(9Z)/18:3(5Z,12Z,15Z))
   H2O + Phosphatidylethanolamine (18:1(9Z)/18:3(5Z,9Z,12Z)) => 1-Acyl-sn-glycero-3-phosphoethanolamine (18:1(9Z)) + H+ + Pinolenic acid (18:3(5Z,9Z,12Z))  (cytosol)
   Genes: CF001635.mRNA-p1

38. 1-hexadec-7-enoyl-sn-glycerol 3-phosphate O-acyltransferase (n-C16:1), EC 2.3.1.51
   1-hexadec-9-enoyl-sn-glycerol 3-phosphate + Cis-hexadec-9-enoyl-[acyl-carrier protein] (n-C16:1) => Acyl carrier protein + 1,2-dihexadec-9-enoyl-sn-glycerol 3-phosphate  (cytosol)
   Genes: CF001385.mRNA-p1

39. CDP-diacylglycerol synthetase (n-C16:1), EC 2.7.7.41
   CTP + H+ + 1,2-dihexadec-9-enoyl-sn-glycerol 3-phosphate => CDP-1,2-dihexadec-9-enoylglycerol + Diphosphate  (cytosol)
   Genes: CF002565.mRNA-p1

40. Phosphatidylserine syntase (n-C16:1), EC 2.7.8.8
   CDP-1,2-dihexadec-9-enoylglycerol + L-Serine => CMP + H+ + Phosphatidylserine (dihexadec-9-enoyl, n-C16:1)  (cytosol)
   Genes: CF004064.mRNA-p1

41. Acylphosphatase (C14:1)
   H2O + Tetradecanoyl-phosphate (n-C14:1) => 2 H+ + Phosphate + Tetradecenoate (n-C14:1)  (cytosol)
   Genes: CF002385.mRNA-p1

42. 2-acyl-glycerophospho-glycerol acyltransferase (n-C14:1)
   2-Acyl-sn-glycero-3-phosphoglycerol (n-C14:1) + ATP + Tetradecenoate (n-C14:1) => AMP + Phosphatidylglycerol (ditetradec-7-enoyl, n-C14:1) + Diphosphate  (cytosol)
   Genes: CF003219.mRNA-p1

43. 2-acyl-glycerophospho-ethanolamine acyltransferase (n-C14:1)
   2-Acyl-sn-glycero-3-phosphoethanolamine (n-C14:1) + ATP + Tetradecenoate (n-C14:1) => AMP + Phosphatidylethanolamine (ditetradec-7-enoyl, n-C14:1) + Diphosphate  (cytosol)
   Genes: CF003219.mRNA-p1

44. Choline phosphate cytididyltransferase, EC 2.7.7.15
   Choline phosphate + CTP + H+ => CDPcholine + Diphosphate  (cytosol)
   Genes: CF002144.mRNA-p1

45. Ethanolamine kinase, EC 2.7.1.82
   ATP + Ethanolamine => ADP + Ethanolamine phosphate + H+  (cytosol)
   Genes: CF002882.mRNA-p1

46. Phosphoethanolamine cytidyltransferase, EC 2.7.7.14
   CTP + Ethanolamine phosphate + H+ => CDPethanolamine + Diphosphate  (cytosol)
   Genes: CF000343.mRNA-p1 or CF002144.mRNA-p1

47. CDP-diacylglycerol synthetase (18:1(11Z)/16:0)
   CTP + 3 H+ + 1-(11Z)-octadecenoyl,2-hexadecanoyl-sn-glycerol 3-phosphate => CDP-1-(9Z)-octadecenoyl,2-hexadecanoyl-sn-glycerol + Diphosphate  (cytosol)
   Genes: CF002565.mRNA-p1

48. 1-tetradecanoyl-sn-glycerol 3-phosphate O-acyltransferase (n-C12:0), EC 2.3.1.51
   1-dodecanoyl-sn-glycerol 3-phosphate + Dodecanoyl-ACP (n-C12:0ACP) => Acyl carrier protein + 1,2-didodecanoyl-sn-glycerol 3-phosphate  (cytosol)
   Genes: CF001385.mRNA-p1

49. CDP-diacylglycerol synthetase (n-C12:0), EC 2.7.7.41
   CTP + H+ + 1,2-didodecanoyl-sn-glycerol 3-phosphate => CDP-1,2-didodecanoylglycerol + Diphosphate  (cytosol)
   Genes: CF002565.mRNA-p1

50. Phosphatidylserine syntase (n-C12:0), EC 2.7.8.8
   CDP-1,2-didodecanoylglycerol + L-Serine => CMP + H+ + Phosphatidylserine (didodecanoyl, n-C12:0)  (cytosol)
   Genes: CF004064.mRNA-p1

51. 1-tetradecanoyl-sn-glycerol 3-phosphate O-acyltransferase (n-C14:0), EC 2.3.1.51
   1-tetradecanoyl-sn-glycerol 3-phosphate + Myristoyl-ACP (n-C14:0ACP) => Acyl carrier protein + 1,2-ditetradecanoyl-sn-glycerol 3-phosphate  (cytosol)
   Genes: CF001385.mRNA-p1

52. CDP-diacylglycerol synthetase (n-C14:0), EC 2.7.7.41
   CTP + H+ + 1,2-ditetradecanoyl-sn-glycerol 3-phosphate => CDP-1,2-ditetradecanoylglycerol + Diphosphate  (cytosol)
   Genes: CF002565.mRNA-p1

53. Phosphatidylserine syntase (n-C14:0)
   CDP-1,2-ditetradecanoylglycerol + L-Serine => CMP + H+ + Phosphatidylserine (ditetradecanoyl, n-C14:0)  (cytosol)
   Genes: CF004064.mRNA-p1

54. 1-hexadecanoyl-sn-glycerol 3-phosphate O-acyltransferase (n-C16:0), EC 2.3.1.51
   1-hexadecanoyl-sn-glycerol 3-phosphate + Palmitoyl-ACP (n-C16:0ACP) => Acyl carrier protein + 1,2-dihexadecanoyl-sn-glycerol 3-phosphate  (cytosol)
   Genes: CF001385.mRNA-p1

55. CDP-diacylglycerol synthetase (n-C16:0), EC 2.7.7.41
   CTP + H+ + 1,2-dihexadecanoyl-sn-glycerol 3-phosphate => CDP-1,2-dihexadecanoylglycerol + Diphosphate  (cytosol)
   Genes: CF002565.mRNA-p1

56. Phosphatidylserine syntase (n-C16:0), EC 2.7.8.8
   CDP-1,2-dihexadecanoylglycerol + L-Serine => CMP + H+ + Phosphatidylserine (dihexadecanoyl, n-C16:0)  (cytosol)
   Genes: CF004064.mRNA-p1

57. 1-octadec-7-enoyl-sn-glycerol 3-phosphate O-acyltransferase (n-C18:1), EC 2.3.1.51
   1-octadec-11-enoyl-sn-glycerol 3-phosphate + Cis-octadec-11-enoyl-[acyl-carrier protein] (n-C18:1) => Acyl carrier protein + 1,2-dioctadec-11-enoyl-sn-glycerol 3-phosphate  (cytosol)
   Genes: CF001385.mRNA-p1

58. CDP-diacylglycerol synthetase (n-C18:1), EC 2.7.7.41
   CTP + H+ + 1,2-dioctadec-11-enoyl-sn-glycerol 3-phosphate => CDP-1,2-dioctadec-11-enoylglycerol + Diphosphate  (cytosol)
   Genes: CF002565.mRNA-p1

59. Phosphatidylserine syntase (n-C18:1), EC 2.7.8.8
   CDP-1,2-dioctadec-11-enoylglycerol + L-Serine => CMP + H+ + Phosphatidylserine (dioctadec-11-enoyl, n-C18:1)  (cytosol)
   Genes: CF004064.mRNA-p1

60. Acylphosphatase (C12:0)
   Dodecanoly-phosphate (n-C12:0) + H2O => Dodecanoate (n-C12:0) + 2 H+ + Phosphate  (cytosol)
   Genes: CF002385.mRNA-p1

61. 2-acyl-glycerophospho-glycerol acyltransferase (n-C12:0)
   2-Acyl-sn-glycero-3-phosphoglycerol (n-C12:0) + ATP + Dodecanoate (n-C12:0) => AMP + Phosphatidylglycerol (didodecanoyl, n-C12:0) + Diphosphate  (cytosol)
   Genes: CF003219.mRNA-p1

62. Cardiolipin synthase (n-C12:0)
   2 Phosphatidylglycerol (didodecanoyl, n-C12:0) => Cardiolipin (tetradodecanoyl, n-C12:0) + Glycerol  (cytosol)
   Genes: CF001119.mRNA-p1

63. 2-acyl-glycerophospho-ethanolamine acyltransferase (n-C12:0)
   2-Acyl-sn-glycero-3-phosphoethanolamine (n-C12:0) + ATP + Dodecanoate (n-C12:0) => AMP + Phosphatidylethanolamine (didodecanoyl, n-C12:0) + Diphosphate  (cytosol)
   Genes: CF003219.mRNA-p1

64. Acylphosphatase (C18:0)
   H2O + Octadecanoyl-phosphate (n-C18:0) => 2 H+ + Octadecanoate (n-C18:0) + Phosphate  (cytosol)
   Genes: CF002385.mRNA-p1

65. Acylphosphatase (C18:1)
   H2O + Octadecanoyl-phosphate (n-C18:1) => 2 H+ + Octadecenoate (n-C18:1) + Phosphate  (cytosol)
   Genes: CF002385.mRNA-p1

66. Glycerophosphodiester phosphodiesterase (Glycerophosphocholine), EC 3.1.4.46, 3.1.4.2
   Sn-Glycero-3-phosphocholine + H2O => Choline + Glycerol 3-phosphate + H+  (cytosol)
   Genes: CF003714.mRNA-p1

67. Glycerol 3 phosphate dehydrogenase  menaquinone 7
   Glycerol 3-phosphate + Menaquinone 7 => Dihydroxyacetone phosphate + Menaquinol 7  (cytosol)
   Genes: CF002255.mRNA-p1

68. Glycerol 3 phosphate dehydrogenase  NAD, EC 1.1.1.94, 1.1.1.8
   Dihydroxyacetone phosphate + H+ + NADH => Glycerol 3-phosphate + NAD+  (cytosol)
   Genes: CF003035.mRNA-p1

69. Phospholipase A2 (18:0/18:1(9Z))
   H2O + Phosphatidylethanolamine (18:0/18:1(9Z)) => 1-Acyl-sn-glycero-3-phosphoethanolamine (n-C18:0) + H+ + Octadecenoate (18:1(9Z))  (cytosol)
   Genes: CF001635.mRNA-p1

70. Phospholipase A2 (18:1(11Z)/18:1(9Z))
   H2O + Phosphatidylethanolamine (18:1(11Z)/18:1(9Z)) => 1-Acyl-sn-glycero-3-phosphoethanolamine (18:1(11Z)) + H+ + Octadecenoate (18:1(9Z))  (cytosol)
   Genes: CF001635.mRNA-p1

71. Phospholipase A2 (18:1(9Z)/18:4(5Z,9Z,12Z,15Z))
   H2O + Phosphatidylethanolamine (18:1(9Z)/18:4(5Z,9Z,12Z,15Z)) => 1-Acyl-sn-glycero-3-phosphoethanolamine (18:1(9Z)) + Coniferonic acid (18:4(5Z,9Z,12Z,15Z))  (cytosol)
   Genes: CF001635.mRNA-p1

72. Phospholipase A2 (18:2(9Z,12Z)/18:3(5Z,12Z,15Z))
   H2O + Phosphatidylethanolamine (18:2(9Z,12Z)/18:3(5Z,9Z,12Z)) => 1-Acyl-sn-glycero-3-phosphoethanolamine (18:2(9Z,12Z)) + H+ + Pinolenic acid (18:3(5Z,9Z,12Z))  (cytosol)
   Genes: CF001635.mRNA-p1

73. Lysophospholipase (18:2(9Z,12Z))
   1-Acyl-sn-glycero-3-phosphoethanolamine (18:2(9Z,12Z)) + H2O => Sn-Glycero-3-phosphoethanolamine + H+ + Linoleic acid (all cis C18:2) n-6  (cytosol)
   Genes: CF001635.mRNA-p1

Genes: CF003219.mRNA-p1, CF001385.mRNA-p1, CF002385.mRNA-p1, CF002565.mRNA-p1, CF004064.mRNA-p1, CF001119.mRNA-p1, CF001635.mRNA-p1, CF002255.mRNA-p1, CF000343.mRNA-p1, CF002144.mRNA-p1, CF002882.mRNA-p1, CF003035.mRNA-p1, CF003714.mRNA-p1